S1_minglc_871_04-11-2021 (andreas-wagner-uzh/community-assembly-2022): Vitamin B6 metabolism
Organism: an organism or community that the file does not name
3 reactions.
The model file names no subsystems; reactions are grouped by the subsystem or pathway that their identifiers have in BiGG, VMH, KEGG or MetaCyc, so a group may be only a fragment of its pathway.

1. pyridoxamine:2-oxoglutarate aminotransferase (R05839)
   2-Oxoglutarate + pydam ⇌ glu-D + pydx  (cytosol)

2. Pyridoxine:oxygen oxidoreductase (deaminating) (R01711)
   O2 + pydxn ⇌ H2O2 + pydx  (cytosol)

3. rxn05116 (R07406)
   2-Amino-3-oxo-4-phosphonooxybutyrate → CO2 + 3-Amino-2-oxopropyl phosphate  (cytosol)